One subsystem of SRR22360815_bin.4 (ParkinsonLab/Chicken_microbiome), a genome-scale metabolic model of an organism or community that the file does not name: 22 reactions and 4 genes.

- H+ + NADH + But-2-enoyl-[acyl-carrier protein] → NAD + Butyryl-ACP in the cytosol. Butyryl-[acyl-carrier protein]:malonyl-CoA C-acyltransferase(decarboxylating, oxoacyl- and enoyl-reducing) (EC 1.3.1.9), encoded by k141_41766_2245_2994. KEGG R04429; MetaNetX MNXR108883.
- H+ + Butyryl-ACP + Malonyl-acyl-carrierprotein- → CO2 + ACP + 3-Oxohexanoyl-[acp] in the cytosol. butyryl-[acyl-carrier protein]:malonyl-[acyl-carrier-protein] C-acyltransferase (decarboxylating) (EC 2.3.1.179, 2.3.1.41), encoded by k141_109239_5695_6600 or k141_49352_230_1459. KEGG R04952; MetaNetX MNXR109245.
- H+ + NADH + (2E)-Tetradecenoyl-[acp] → NAD + Myristoyl-ACP in the cytosol. Tetradecanoyl-[acyl-carrier protein]:malonyl-CoA C-acyltransferase(decarboxylating, oxoacyl- and enoyl-reducing) (EC 1.3.1.9), encoded by k141_41766_2245_2994. KEGG R04966; MetaNetX MNXR109255.
- H+ + Myristoyl-ACP + Malonyl-acyl-carrierprotein- → CO2 + ACP + 3-oxohexadecanoyl-acp in the cytosol. Tetradecanoyl-[acyl-carrier protein]:malonyl-[acyl-carrier-protein] C-acyltransferase (decarboxylating) (EC 2.3.1.179, 2.3.1.41), encoded by k141_109239_5695_6600 or k141_49352_230_1459. KEGG R04968; MetaNetX MNXR109257.
- H+ + NADH + (2E)-Dodecenoyl-[acp] → NAD + Dodecanoyl-ACP in the cytosol. Dodecanoyl-[acyl-carrier protein]:malonyl-CoA C-acyltransferase(decarboxylating, oxoacyl- and enoyl-reducing) (EC 1.3.1.9), encoded by k141_41766_2245_2994. KEGG R04724; MetaNetX MNXR109080.
- H+ + Dodecanoyl-ACP + Malonyl-acyl-carrierprotein- → CO2 + ACP + 3-oxotetradecanoyl-acp in the cytosol. dodecanoyl-[acyl-carrier-protein]:malonyl-[acyl-carrier-protein] C-acyltransferase (decarboxylating) (EC 2.3.1.179, 2.3.1.41), encoded by k141_109239_5695_6600 or k141_49352_230_1459. KEGG R04726; MetaNetX MNXR109082.
- H2O + Dodecanoyl-ACP → H+ + ACP + ddca in the cytosol. Dodecanoyl-[acyl-carrier-protein] hydrolase (EC 3.1.2.21), encoded by k141_73354_2866_497. KEGG R04014; MetaNetX MNXR108591.
- H+ + NADH + (2E)-Octenoyl-[acp] → NAD + Octanoyl-ACP in the cytosol. Octanoyl-[acyl-carrier protein]:malonyl-CoA C-acyltransferase(decarboxylating, oxoacyl- and enoyl-reducing) (EC 1.3.1.9), encoded by k141_41766_2245_2994. KEGG R04958; MetaNetX MNXR109249.
- H+ + Octanoyl-ACP + Malonyl-acyl-carrierprotein- → CO2 + 3-oxodecanoyl-acp + ACP in the cytosol. Octanoyl-[acyl-carrier protein]:malonyl-[acyl-carrier-protein] C-acyltransferase (decarboxylating) (EC 2.3.1.179, 2.3.1.41), encoded by k141_109239_5695_6600 or k141_49352_230_1459. KEGG R04960; MetaNetX MNXR109251.
- H+ + NADH + (2E)-Hexenoyl-[acp] → NAD + Hexanoyl-ACP in the cytosol. Hexanoyl-[acyl-carrier protein]:malonyl-CoA C-acyltransferase(decarboxylating, oxoacyl- and enoyl-reducing) (EC 1.3.1.9), encoded by k141_41766_2245_2994. KEGG R04955; MetaNetX MNXR109246.
- H+ + Hexanoyl-ACP + Malonyl-acyl-carrierprotein- → CO2 + ACP + 3-oxooctanoyl-acp in the cytosol. hexanoyl-[acyl-carrier protein]:malonyl-[acyl-carrier-protein] C-acyltransferase (decarboxylating) (EC 2.3.1.179, 2.3.1.41), encoded by k141_109239_5695_6600 or k141_49352_230_1459. KEGG R04957; MetaNetX MNXR109248.
- H+ + NADH + (2E)-Decenoyl-[acp] → NAD + Decanoyl-ACP in the cytosol. Decanoyl-[acyl-carrier protein]:malonyl-CoA C-acyltransferase(decarboxylating, oxoacyl- and enoyl-reducing) (EC 1.3.1.9), encoded by k141_41766_2245_2994. KEGG R04961; MetaNetX MNXR109252.
- H+ + Decanoyl-ACP + Malonyl-acyl-carrierprotein- → CO2 + ACP + 3-oxododecanoyl-acp in the cytosol. Decanoyl-[acyl-carrier protein]:malonyl-[acyl-carrier-protein] C-acyltransferase (decarboxylating) (EC 2.3.1.179, 2.3.1.41), encoded by k141_109239_5695_6600 or k141_49352_230_1459. KEGG R04963; MetaNetX MNXR109254.
- H+ + NADH + (2E)-Hexadecenoyl-[acp] → NAD + hexadecanoyl-acp in the cytosol. Hexadecanoyl-[acyl-carrier protein]:malonyl-CoA C-acyltransferase(decarboxylating, oxoacyl- and enoyl-reducing) (EC 1.3.1.9), encoded by k141_41766_2245_2994. KEGG R04969; MetaNetX MNXR109258.
- H+ + Malonyl-acyl-carrierprotein- + Acetyl-ACP → CO2 + ACP + Acetoacetyl-ACP in the cytosol. Acyl-[acyl-carrier-protein]:malonyl-[acyl-carrier-protein] C-acyltransferase (decarboxylating) (EC 2.3.1.179, 2.3.1.41), encoded by k141_109239_5695_6600 or k141_49352_230_1459. KEGG R04355; MetaNetX MNXR100912.
- H+ + NADH + trans-2,3-Dehydroacyl-[acyl-carrier protein] → NAD + Acyl-[acyl-carrier protein] in the cytosol. acyl-[acyl-carrier-protein]:NAD+ oxidoreductase (EC 1.3.1.9), encoded by k141_41766_2245_2994. KEGG R01403; MetaNetX MNXR106970.
- H+ + NADH + (2E)-Octadecenoyl-[acp] → NAD + Stearoyl-[acyl-carrier protein] in the cytosol. rxn07579 (EC 1.3.1.9), encoded by k141_41766_2245_2994. KEGG R07765; MetaNetX MNXR111353.
- H+ + NADH + trans-3-cis-5-dodecenoyl-[acyl-carrier protein] ⇌ NAD + cis-dodec-5-enoyl-[acyl-carrier protein] in the cytosol. enoyl-[acyl-carrier-protein] reductase (NADH) (n-C12:1) (EC 1.3.1.9), encoded by k141_41766_2245_2994.
- H+ + NADH + trans-3-cis-7-myristoleoyl-[acyl-carrier protein] ⇌ NAD + Tetradecenoyl-ACP in the cytosol. enoyl-[acyl-carrier-protein] reductase (NADH) (n-C14:1) (EC 1.3.1.9), encoded by k141_41766_2245_2994.
- H+ + NADH + (2E)-Hexadecenoyl-[acp] → NAD + Palmitoyl-ACP in the cytosol. trans hexadecenoyl-[acp] reductase (EC 1.3.1.9), encoded by k141_41766_2245_2994.
- H+ + NADH + trans-3-cis-9-palmitoleoyl-[acyl-carrier protein] ⇌ NAD + Hexadecenoyl-ACP in the cytosol. enoyl-[acyl-carrier-protein] reductase (NADH) (n-C16:1) (EC 1.3.1.9), encoded by k141_41766_2245_2994.
- H+ + NADH + trans-3-cis-11-vacceoyl-[acyl-carrier protein] ⇌ NAD + Octadecenoyl-ACP in the cytosol. enoyl-[acyl-carrier-protein] reductase (NADH) (n-C18:1) (EC 1.3.1.9), encoded by k141_41766_2245_2994.

Genes: k141_41766_2245_2994, k141_109239_5695_6600, k141_49352_230_1459, k141_73354_2866_497

Subsystem: cis-vaccenate biosynthesis